Exchange/demand reaction in an organism or community that the file does not name
Subsystem of E. coli iJR904 (bioasp/meneco-pp), a genome-scale metabolic model of an organism or community that the file does not name. It holds 89 reactions.
The model file names no subsystems; reactions are grouped by the subsystem or pathway that their identifiers have in BiGG, VMH, KEGG or MetaCyc, so a group may be only a fragment of its pathway.

Boundary reactions, extraorganism, both ways: (S)-Propane-1,2-diol; Meso-2,6-Diaminoheptanedioate; 4-Aminobutanoate; Acetate; Acetoacetate; Acetaldehyde; N-Acetyl-D-glucosamine; N-Acetyl-D-mannosamine; N-Acetylneuraminate; Adenine; Adenosine; Allantoin; arab-L; arg-L; asn-L; asp-L; Cob(I)alamin; Choline C5H14NO; Citrate; L-Carnitine; Cytosine; Cyanate; Deoxycytidine; Deoxyguanosine; Deoxyinosine; Dimethyl sulfide; Dimethyl sulfoxide; Fe2+; D-Fructose; fuc1p-L; fuc-L; Fumarate; D-Glucose 6-phosphate; D-Galactose; galctn-D; Galactitol; D-Galacturonate; D-Gluconate; D-Glucarate; gln-L; glu-L; Glycine; Glycine betaine; Glycolate C2H3O3; H2O; H+; his-L; ile-L; Indole; Inosine; Lactose C12H22O11; leu-L; lys-L; mal-L; Maltose C12H22O11; Maltohexaose; Maltotriose C18H32O16; D-Mannose 6-phosphate; met-D; met-L; Sodium; NMN C11H14N2O8P; Nitrite; O2; Octadecanoate (n-C18:0); phe-L; Phosphate; (R)-Pantothenate; Phenylpropanoate; pro-L; Putrescine; Pyruvate; L-Rhamnose; sbt-D; ser-D; Sulfate; Spermidine; Succinate; Taurine C2H7NO3S; Thiamin; Thymidine C10H14N2O5; Trimethylamine; Trimethylamine N-oxide; trp-L; Tetradecanoate (n-C14:0); tyr-L; Uridine; val-L; Xanthosine.